Path2Models BMID000000141853: Aminobenzoate degradation
Organism: Salmonella enterica subsp. enterica serovar Typhimurium str. T000240
4 reactions and 5 genes.
The model assigns no subsystems; reactions are grouped by the KEGG pathway of their KEGG reaction, so a group may be only a fragment of its pathway. Arrows are two-way because the pipeline did not curate directions.

- H2O + crotonoyl-CoA(4-) ⇌ (S)-3-hydroxybutanoyl-CoA(4-) in the intracellular. (S)-3-Hydroxybutanoyl-CoA hydro-lyase (EC 4.2.1.-, 4.2.1.116, 4.2.1.17, 4.2.1.55), encoded by STMDT12_C24100 or STMDT12_C41330.
- H2O + 4-nitrophenyl phosphate ⇌ H(+) + 4-nitrophenolate + phosphate in the intracellular. 4-Nitrophenyl phosphate phosphohydrolase (EC 3.1.3.1, 3.1.3.2, 3.1.3.41), encoded by STMDT12_C43850 or STMDT12_C44510.
- H2O + Benzoyl phosphate ⇌ 2 H(+) + benzoate + phosphate in the intracellular. Benzoyl phosphate phosphohydrolase (EC 3.6.1.7), encoded by STMDT12_C11060.
- diphosphate(3-) + AMP + benzoyl-CoA ⇌ CoA + benzoate + ATP in the intracellular. benzoate:CoA ligase (AMP-forming) (EC 6.2.1.25), no gene assigned.